One subsystem of GCF_000203855.3_ASM20385v3_genomic (zimmmermann-kogadeeva-group/GEMsembler), a genome-scale metabolic model of an organism or community that the file does not name: 23 reactions and 3 genes.

reaction | equation | compartment | EC | gene rule | PMID
2,5-dioxopentanoate:NADP+ 5-oxidoreductase | H2O + NADP + 2,5-Dioxopentanoate <-> 2 H+ + NADPH + 2-Oxoglutarate | cytosol | 1.2.1.3, 1.1.1.70 | NC_004567.2_47266_48648 or NC_004567.2_2751340_2752707 | -
Acetaldehyde:NAD+ oxidoreductase | H2O + NAD + Acetaldehyde -> 2 H+ + NADH + Acetate | cytosol | 1.2.1.3, 1.1.1.70 | NC_004567.2_47266_48648 or NC_004567.2_2751340_2752707 | -
3-aminopropanal:NAD+ oxidoreductase | 2 H+ + NADH + beta-Alanine <-> H2O + NAD + 3-Aminopropanal | cytosol | 1.2.1.3, 1.1.1.70 | NC_004567.2_47266_48648 or NC_004567.2_2751340_2752707 | -
D-Glyceraldehyde:NAD+ oxidoreductase | H2O + NAD + D-Glyceraldehyde -> 2 H+ + NADH + Glycerate | cytosol | 1.2.1.3, 1.1.1.70 | NC_004567.2_47266_48648 | -
4-Aminobutyraldehyde:NAD+ oxidoreductase | H2O + NADP + 4-Aminobutanal -> 2 H+ + NADPH + GABA | cytosol | 1.2.1.3, 1.1.1.70 | NC_004567.2_47266_48648 | -
4-aminobutanal:NAD+ 1-oxidoreductase | H2O + NAD + 4-Aminobutanal -> 2 H+ + NADH + GABA | cytosol | 1.2.1.3, 1.1.1.70 | NC_004567.2_47266_48648 or NC_004567.2_2751334_2752689 | -
Indole-3-acetaldehyde:NAD+ oxidoreductase | H2O + NAD + Indoleacetaldehyde <-> 2 H+ + NADH + Indoleacetate | cytosol | 1.2.1.3, 1.1.1.70 | NC_004567.2_47266_48648 | -
2-Propyn-1-al:NAD+ oxidoreductase | H2O + NAD + 2-Propyn-1-al <-> 2 H+ + NADH + Propynoate | cytosol | 1.2.1.3, 1.1.1.70 | NC_004567.2_47266_48648 | -
D-Glucuronolactone:NAD+ oxidoreductase | 2 H2O + NAD + Glucurone -> 3 H+ + NADH + D-Glucarate | cytosol | 1.2.1.3, 1.1.1.70 | NC_004567.2_47266_48648 | -
4-Trimethylammoniobutanal:NAD+ 1-oxidoreductase | H2O + NAD + 4-Trimethylammoniobutanal <-> 2 H+ + NADH + gamma-butyrobetaine | cytosol | 1.2.1.3, 1.1.1.70 | NC_004567.2_47266_48648 or NC_004567.2_2751340_2752707 | -
3,4-Dihydroxyphenylacetaldehyde:NAD+ oxidoreductase | H2O + NAD + Protocatechuatealdehyde <-> 2 H+ + NADH + Homoprotocatechuate | cytosol | 1.2.1.3, 1.1.1.70 | NC_004567.2_47266_48648 | -
(S)-Methylmalonate semialdehyde:NAD+ oxidoreductase | H2O + NAD + 3-Oxo-2-methylpropanoate <-> 2 H+ + NADH + Methylmalonate | cytosol | 1.2.1.3, 1.1.1.70 | NC_004567.2_47266_48648 | -
Imidazole acetaldehyde:NAD+ oxidoreductase | H2O + NAD + Imidazole acetaldehyde <-> 2 H+ + NADH + 4-Imidazoleacetate | cytosol | 1.2.1.3, 1.1.1.70 | NC_004567.2_47266_48648 | -
3alpha,7alpha-Dihydroxy-5beta-cholestan-26-al:NAD+ oxidoreductase | H2O + NAD + 3alpha,7alpha-Dihydroxy-5beta-cholestan-26-al <-> 2 H+ + NADH + 3alpha,7alpha-Dihydroxy-5beta-cholestanate | cytosol | 1.2.1.3, 1.1.1.70 | NC_004567.2_47266_48648 | -
3,4-Dihydroxymandelaldehyde:NAD+ oxidoreductase | H2O + NAD + 3,4-Dihydroxymandelaldehyde <-> 2 H+ + NADH + Dihydroxymandelic acid | cytosol | 1.2.1.3, 1.1.1.70 | NC_004567.2_47266_48648 or NC_004567.2_2751340_2752707 | -
3-Methoxy-4-hydroxyphenylglycolaldehyde:NAD+ oxidoreductase | H2O + NAD + 3-Methoxy-4-hydroxyphenylglycolaldehyde <-> 2 H+ + NADH + Vanillylmandelic acid | cytosol | 1.2.1.3, 1.1.1.70 | NC_004567.2_47266_48648 or NC_004567.2_2751340_2752707 | -
5-Hydroxyindoleacetaldehyde:NAD+ oxidoreductase | H2O + NAD + 5-Hydroxyindoleacetaldehyde <-> 2 H+ + NADH + 5-Hydroxyindoleacetate | cytosol | 1.2.1.3, 1.1.1.70 | NC_004567.2_47266_48648 | -
N4-Acetylaminobutanal:NAD+ oxidoreductase | H2O + NAD + N4-Acetylaminobutanal <-> 2 H+ + NADH + 4-Acetamidobutanoate | cytosol | 1.2.1.3, 1.1.1.70 | NC_004567.2_47266_48648 | -
Chloroacetaldehyde:NAD+ oxidoreductase | H2O + NAD + 2-Chloroethanal <-> 2 H+ + NADH + Chloroacetic acid | cytosol | 1.2.1.3, 1.1.1.70 | NC_004567.2_47266_48648 | -
Aldehyde:NAD+ oxidoreductase | H2O + NAD + Perillaldehyde <-> 2 H+ + NADH + Perillic acid | cytosol | 1.2.1.3, 1.1.1.70 | NC_004567.2_47266_48648 | -
1-octanal dehydrogenase (NAD+) | H2O + NAD + octanal <-> 2 H+ + NADH + octanoate | cytosol | 1.2.1.3, 1.1.1.70 | NC_004567.2_47266_48648 | -
fatty aldehyde dehydrogenase | H2O + NAD + 1-Octanal <-> 2 H+ + NADH + octanoate | cytosol | 1.2.1.3, 1.1.1.70 | NC_004567.2_47266_48648 | -
3-Butyn-1-al:NAD+ oxidoreductase | H2O + NAD + 3-Butyn-1-al <-> 2 H+ + NADH + 3-Butynoate | cytosol | 1.2.1.3, 1.1.1.70 | NC_004567.2_47266_48648 | -

Subsystem: hypotaurine degradation